cardiolipin biosynthesis III in Thalassiosira pseudonana
Subsystem of phaeogem Thalassiosira pseudonana, a genome-scale metabolic model of Thalassiosira pseudonana. It holds 3 reactions and 6 genes.

1. 3-phosphatidyl-1'-glycerol-3'-phosphate synthase
   a CDP-diacylglycerol + sn-glycerol 3-phosphate -> CMP + a phosphatidylglycerophosphate + H+  (cytosol)
   Genes: (THAPSDRAFT_37097) or (THAPSDRAFT_262734) or (THAPSDRAFT_260941)

2. PGP phosphatase
   a phosphatidylglycerophosphate + H2O -> a phosphatidylglycerol + phosphate  (cytosol)
   Genes: (THAPS_38164) or (THAPSDRAFT_4452) or (THAPSDRAFT_268574)

3. RXN0-7012
   a phosphatidylethanolamine + a phosphatidylglycerol -> a cardiolipin + ethanolamine  (cytosol)
   Genes: THAPSDRAFT_260941

Genes: THAPS_38164, THAPSDRAFT_4452, THAPSDRAFT_268574, THAPSDRAFT_37097, THAPSDRAFT_262734, THAPSDRAFT_260941